# Cardiolipin Biosynthesis CL(11:0/11:0/i-12:0/i-13:0) (PW184483)

Organism: Homo sapiens
Category: Metabolic

## Description
Cardiolipin (CL) is an important component of the inner mitochondrial membrane where it constitutes about 20% of the total lipid composition. It is essential for the optimal function of numerous enzymes that are involved in mitochondrial energy metabolism (Wikipedia). Cardiolipin biosynthesis occurs mainly in the mitochondria, but there also exists an alternative synthesis route for CDP-diacylglycerol that takes place in the endoplasmic reticulum. This second route may supplement this pathway. All membrane-localized enzymes are coloured dark green in the image. First, dihydroxyacetone phosphate (or glycerone phosphate) from glycolysis is used by the cytosolic enzyme glycerol-3-phosphate dehydrogenase [NAD(+)] to synthesize sn-glycerol 3-phosphate. Second, the mitochondrial outer membrane enzyme glycerol-3-phosphate acyltransferase esterifies an acyl-group to the sn-1 position of sn-glycerol 3-phosphate to form 1-acyl-sn-glycerol 3-phosphate (lysophosphatidic acid or LPA). Third, the enzyme 1-acyl-sn-glycerol-3-phosphate acyltransferase converts LPA into phosphatidic acid (PA or 1,2-diacyl-sn-glycerol 3-phosphate) by esterifying an acyl-group to the sn-2 position of the glycerol backbone. PA is then transferred to the inner mitochondrial membrane to continue cardiolipin synthesis. Fourth, magnesium-dependent phosphatidate cytidylyltransferase catalyzes the conversion of PA into CDP-diacylglycerol. Fifth, CDP-diacylglycerol--glycerol-3-phosphate 3-phosphatidyltransferase synthesizes phosphatidylglycerophosphate (PGP). Sixth, phosphatidylglycerophosphatase and protein-tyrosine phosphatase dephosphorylates PGP to form phosphatidylglycerol (PG). Last, cardiolipin synthase catalyzes the synthesis of cardiolipin by transferring a phosphatidyl group from a second CDP-diacylglycerol to PG. It requires a divalent metal cation cofactor.

## Reactions among these elements
1. Dihydroxyacetone phosphate + NADH => Glycerol 3-phosphate + NAD; catalyst: Glycerol-3-phosphate dehydrogenase [NAD(+)], cytoplasmic (GPD1)

## Proteins
Glycerol-3-phosphate dehydrogenase [NAD(+)], cytoplasmic (GPD1, P21695); 1-Acyl-sn-glycerol-3-phosphate acyltransferase epsilon (AGPAT5, Q9NUQ2); Phosphatidate cytidylyltransferase 2 (CDS2, O95674); CDP-diacylglycerol--glycerol-3-phosphate 3-phosphatidyltransferase, mitochondrial (PGS1, Q32NB8); Phosphatidylglycerophosphatase and protein-tyrosine phosphatase 1 (PTPMT1, Q8WUK0); Cardiolipin synthase (CRLS1, Q9UJA2); Glycerol-3-phosphate acyltransferase

## Genes in the diagram
GPAM

## Metabolites
CDP-DG(i-12:0/i-13:0); Coenzyme A; Cytidine monophosphate; Cytidine triphosphate; Dihydroxyacetone phosphate; Glycerol 3-phosphate; Hydrogen Ion; NAD; NADH; PG(16:0/16:0); Phosphate; Pyrophosphate; Undecanoyl-CoA; Water

## References
PMID 16678169, PMID 21173190, PMID 22409430, PMID 16460752